iJL208 with inactive CHTNDAe (jclachance/iJL208): Folate Metabolism
Organism: an organism or community that the file does not name
5 reactions and 3 genes.

1. Dihydrofolate reductase
   7,8-Dihydrofolate + NADP+ <-> Folate + NADPH  (cytosol)
   Genes: Mfl383

2. Aminomethyltransferase, EC 2.1.2.10
   5-Formyltetrahydrofolate + H+ <-> H2O + 5,10-Methenyltetrahydrofolate  (cytosol)

3. methenyltetrahydrofolate cyclohydrolase, EC 1.5.1.15, 3.5.4.9
   H2O + 5,10-Methenyltetrahydrofolate <-> 10-Formyltetrahydrofolate + H+  (cytosol)
   Genes: Mfl167

4. methylenetetrahydrofolate dehydrogenase (NADP), EC 1.5.1.5
   5,10-Methylenetetrahydrofolate + NADP+ <-> 5,10-Methenyltetrahydrofolate + NADPH  (cytosol)
   Genes: Mfl167

5. 5-formethyltetrahydrofolate cyclo-ligase, EC 6.3.3.2
   5-Formyltetrahydrofolate + ATP -> ADP + 5,10-Methenyltetrahydrofolate + Phosphate  (cytosol)
   Genes: Mfl250

Genes: Mfl383, Mfl250, Mfl167